Galactose metabolism in Enterococcus faecalis B1441
Subsystem of AGORA2 Enterococcus faecalis B1441, a genome-scale metabolic model of Enterococcus faecalis B1441, version 2.01. It holds 8 reactions and 13 genes.

- 6-Phospho-D-galactose <-> D-Tagatose 6-phosphate in the cytosol. galactose-6-phosphate isomerase (EC 5.3.1.26), encoded by S93_RS13055 or S93_RS13050.
- H2O + Lactose -> D-Galactose + D-glucose in the cytosol. b-galactosidase (EC 3.2.1.23), encoded by S93_RS12915.
- ATP + D-Galactose -> ADP + D-galactopyranose 1-phosphate + H+ in the cytosol. Galactokinase (EC 2.7.1.6), encoded by S93_RS09385.
- D-galactopyranose 1-phosphate + H+ + UTP <-> Diphosphate + UDP-D-galactose(2-) in the cytosol. Galactose-1-Phosphate Uridylyltransferase (EC 2.7.7.10, 2.7.7.64), encoded by S93_RS17135 or S93_RS09395.
- UDPglucose <-> UDP-D-galactose(2-) in the cytosol. UDPglucose 4-Epimerase (EC 5.1.3.2), encoded by S93_RS09390 or S93_RS07280 or S93_RS17140 or S93_RS14655.
- D-galactopyranose 1-phosphate + UDPglucose <-> D-Glucose 1-phosphate + UDP-D-galactose(2-) in the cytosol. UDPglucose-Hexose-1-Phosphate Uridylyltransferase (EC 2.7.7.12), no gene assigned.
- D-Glucose 1-phosphate + H+ + UTP <-> Diphosphate + UDPglucose in the cytosol. UTP-Glucose-1-Phosphate Uridylyltransferase (EC 2.7.7.9), encoded by S93_RS12640.
- D-Tagatose 1,6-biphosphate <-> Dihydroxyacetone phosphate + Glyceraldehyde 3-phosphate in the cytosol. Tagatose-bisphosphate aldolase (EC 4.1.2.40), encoded by S93_RS07530 or S93_RS12925.